One subsystem of BiGGr 562_50524, a genome-scale metabolic model of Escherichia coli (genome 562.50524): 24 reactions and 24 genes.
The model file names no subsystems; reactions are grouped by the subsystem or pathway that their identifiers have in BiGG, VMH, KEGG or MetaCyc, so a group may be only a fragment of its pathway.

1. 3-deoxy-D-arabino-heptulosonate 7-phosphate synthetase, EC 2.5.1.54
   D-erythrose 4-phosphate(2-) + water + phosphonatoenolpyruvate -> 7-phospho-2-dehydro-3-deoxy-D-arabino-heptonate + hydrogenphosphate  (cytosol)
   Genes: DKLNOOIN_04477 or DKLNOOIN_01658 or DKLNOOIN_00604

2. 3-dehydroquinate synthase, EC 4.2.3.4
   7-phospho-2-dehydro-3-deoxy-D-arabino-heptonate -> 3-dehydroquinate + hydrogenphosphate  (cytosol)
   Genes: DKLNOOIN_03597

3. 3-dehydroquinate dehydratase, irreversible, EC 4.2.1.10
   3-dehydroquinate -> 3-dehydroshikimate + water  (cytosol)
   Genes: DKLNOOIN_00615

4. shikimate dehydrogenase, EC 1.1.1.25, 1.1.1.282
   3-dehydroshikimate + hydron + NADPH(4-) <-> NADP(3-) + shikimate  (cytosol)
   Genes: DKLNOOIN_03700 or DKLNOOIN_00616

5. Quinate dehydrogenase (NADP)
   NADP(3-) + (-)-quinic acid -> 3-dehydroquinate + 2 hydron + NADPH(4-)  (cytosol)
   Genes: DKLNOOIN_00616

6. indole-3-glycerol-phosphate synthase, EC 4.1.1.48
   1-(2-carboxylatophenylamino)-1-deoxy-D-ribulose 5-phosphate(3-) + hydron -> (1S,2R)-1-C-(indol-3-yl)glycerol 3-phosphate(2-) + carbon dioxide + water  (cytosol)
   Genes: DKLNOOIN_00930

7. tryptophan synthase (indoleglycerol phosphate), EC 4.1.2.8, 4.2.1.20
   (1S,2R)-1-C-(indol-3-yl)glycerol 3-phosphate(2-) -> glyceraldehyde 3-phosphate(2-) + 3H-indole  (cytosol)
   Genes: DKLNOOIN_00932 and DKLNOOIN_00931

8. Tryptophanase (L-tryptophan), EC 4.1.99.1
   water + L-tryptophan zwitterion <-> 3H-indole + ammonium + pyruvate  (cytosol)
   Genes: DKLNOOIN_03261

9. tryptophan synthase (indole), EC 4.2.1.122, 4.2.1.20
   3H-indole + L-serine -> water + L-tryptophan zwitterion  (cytosol)
   Genes: DKLNOOIN_00932 and DKLNOOIN_00931

10. tryptophan synthase (indoleglycerol phosphate), EC 4.2.1.20
   (1S,2R)-1-C-(indol-3-yl)glycerol 3-phosphate(2-) + L-serine -> glyceraldehyde 3-phosphate(2-) + water + L-tryptophan zwitterion  (cytosol)
   Genes: DKLNOOIN_00932 and DKLNOOIN_00931

11. prephenate dehydratase, EC 4.2.1.51, 4.2.1.91
   hydron + prephenate(2-) -> carbon dioxide + water + keto-phenylpyruvate  (cytosol)
   Genes: DKLNOOIN_04479

12. phenylalanine transaminase, EC 2.6.1.1, 2.6.1.5, 2.6.1.57
   2-oxoglutarate(2-) + L-phenylalanine zwitterion <-> L-glutamate(1-) + keto-phenylpyruvate  (cytosol)
   Genes: DKLNOOIN_02842 or DKLNOOIN_01385 or DKLNOOIN_03202

13. tyrosine transaminase, EC 2.6.1.1, 2.6.1.5, 2.6.1.57
   2-oxoglutarate(2-) + L-tyrosine <-> 3-(4-hydroxyphenyl)pyruvate + L-glutamate(1-)  (cytosol)
   Genes: DKLNOOIN_02842 or DKLNOOIN_01385 or DKLNOOIN_03202

14. shikimate kinase, EC 2.7.1.71
   ATP(4-) + shikimate -> ADP(3-) + hydron + 3-phosphonatoshikimate(3-)  (cytosol)
   Genes: DKLNOOIN_03596 or DKLNOOIN_02006

15. 3-phosphoshikimate 1-carboxyvinyltransferase, EC 2.5.1.19
   phosphonatoenolpyruvate + 3-phosphonatoshikimate(3-) <-> 5-O-(1-carboxylatovinyl)-3-phosphonatoshikimate + hydrogenphosphate  (cytosol)
   Genes: DKLNOOIN_01463

16. chorismate synthase, EC 4.2.3.5
   5-O-(1-carboxylatovinyl)-3-phosphonatoshikimate -> chorismate(2-) + hydrogenphosphate  (cytosol)
   Genes: DKLNOOIN_04717

17. anthranilate synthase, EC 4.1.3.27
   chorismate(2-) + L-glutamine -> anthranilate + L-glutamate(1-) + hydron + pyruvate  (cytosol)
   Genes: DKLNOOIN_00929 and DKLNOOIN_00928

18. anthranilate phosphoribosyltransferase, EC 2.4.2.18
   anthranilate + 5-O-phosphonato-alpha-D-ribofuranosyl diphosphate(5-) -> diphosphate(3-) + N-(5-phosphonato-beta-D-ribosyl)anthranilate  (cytosol)
   Genes: DKLNOOIN_00929

19. phosphoribosylanthranilate isomerase (irreversible), EC 5.3.1.24
   N-(5-phosphonato-beta-D-ribosyl)anthranilate -> 1-(2-carboxylatophenylamino)-1-deoxy-D-ribulose 5-phosphate(3-)  (cytosol)
   Genes: DKLNOOIN_00930

20. acetyl-CoA:anthranilate acetyltransferase
   acetyl-CoA(4-) + anthranilate -> N-acetylanthranilate + coenzyme A(4-)  (cytosol)
   Genes: DKLNOOIN_00793

21. chorismate mutase, EC 5.4.99.5
   chorismate(2-) -> prephenate(2-)  (cytosol)
   Genes: DKLNOOIN_04479 or DKLNOOIN_04478

22. prephenate dehydrogenase, EC 1.3.1.12
   NAD(1-) + prephenate(2-) -> 3-(4-hydroxyphenyl)pyruvate + carbon dioxide + NADH(2-)  (cytosol)
   Genes: DKLNOOIN_04478

23. phospho-L-tyrosine phosphatase (periplasmic)
   water + O(4)-phosphonatotyrosine(2-) -> hydrogenphosphate + L-tyrosine  (periplasm)
   Genes: DKLNOOIN_02832

24. Quinate dehydrogenase, EC 1.1.1.24, 1.1.1.282
   NAD(1-) + (-)-quinic acid -> 3-dehydroquinate + 2 hydron + NADH(2-)  (cytosol)
   Genes: DKLNOOIN_00616

Subsystem: Tyrosine, Tryptophan, and Phenylalanine Metabolism